modelSCE_galactosidase (edkerk/pcSecYeastSpecies): Reactions with no subsystem (part 59 of 120)
Organism: Saccharomyces cerevisiae S288C
21264 reactions and 874 genes.

reaction | equation | compartment | EC | gene rule | PMID
MLCL (1-16:0, 2-16:1, 4-16:1):PC (1-18:1, 2-16:1) acyltransferase, mitochondrial membrane | monolysocardiolipin (1-16:0, 2-16:1, 4-16:1) + phosphatidylcholine (1-18:1, 2-16:1) → cardiolipin (1-16:0, 2-16:1, 3-16:1, 4-16:1) + 1-acylglycerophosphocholine (18:1) | mitochondrial membrane | - | TAZ1 | -
MLCL (1-16:0, 2-16:1, 4-16:1):PC (1-18:1, 2-16:1) acyltransferase, mitochondrial membrane | cardiolipin (1-16:0, 2-16:1, 3-16:1, 4-16:1) + 1-acylglycerophosphocholine (18:1) → monolysocardiolipin (1-16:0, 2-16:1, 4-16:1) + phosphatidylcholine (1-18:1, 2-16:1) | mitochondrial membrane | - | TAZ1 | -
MLCL (1-16:0, 2-16:1, 4-16:1):PC (1-16:0, 2-18:1) acyltransferase, mitochondrial membrane | monolysocardiolipin (1-16:0, 2-16:1, 4-16:1) + phosphatidylcholine (1-16:0, 2-18:1) → cardiolipin (1-16:0, 2-16:1, 3-18:1, 4-16:1) + 1-acylglycerophosphocholine (16:0) | mitochondrial membrane | - | TAZ1 | -
MLCL (1-16:0, 2-16:1, 4-16:1):PC (1-16:1, 2-18:1) acyltransferase, mitochondrial membrane | cardiolipin (1-16:0, 2-16:1, 3-18:1, 4-16:1) + 1-acylglycerophosphocholine (16:1) → monolysocardiolipin (1-16:0, 2-16:1, 4-16:1) + phosphatidylcholine (1-16:1, 2-18:1) | mitochondrial membrane | - | TAZ1 | -
MLCL (1-16:0, 2-16:1, 4-16:1):PC (1-16:1, 2-18:1) acyltransferase, mitochondrial membrane | monolysocardiolipin (1-16:0, 2-16:1, 4-16:1) + phosphatidylcholine (1-16:1, 2-18:1) → cardiolipin (1-16:0, 2-16:1, 3-18:1, 4-16:1) + 1-acylglycerophosphocholine (16:1) | mitochondrial membrane | - | TAZ1 | -
MLCL (1-16:0, 2-16:1, 4-16:1):PC (1-18:0, 2-18:1) acyltransferase, mitochondrial membrane | cardiolipin (1-16:0, 2-16:1, 3-18:1, 4-16:1) + 1-acylglycerophosphocholine (18:0) → monolysocardiolipin (1-16:0, 2-16:1, 4-16:1) + phosphatidylcholine (1-18:0, 2-18:1) | mitochondrial membrane | - | TAZ1 | -
MLCL (1-16:0, 2-16:1, 4-16:1):PC (1-18:1, 2-18:1) acyltransferase, mitochondrial membrane | monolysocardiolipin (1-16:0, 2-16:1, 4-16:1) + phosphatidylcholine (1-18:1, 2-18:1) → cardiolipin (1-16:0, 2-16:1, 3-18:1, 4-16:1) + 1-acylglycerophosphocholine (18:1) | mitochondrial membrane | - | TAZ1 | -
MLCL (1-16:0, 2-16:1, 4-16:1):PC (1-18:1, 2-18:1) acyltransferase, mitochondrial membrane | cardiolipin (1-16:0, 2-16:1, 3-18:1, 4-16:1) + 1-acylglycerophosphocholine (18:1) → monolysocardiolipin (1-16:0, 2-16:1, 4-16:1) + phosphatidylcholine (1-18:1, 2-18:1) | mitochondrial membrane | - | TAZ1 | -
MLCL (2-18:1, 3-16:0, 4-18:1):PC (1-18:1, 2-18:1) acyltransferase, mitochondrial membrane | monolysocardiolipin (2-18:1, 3-16:0, 4-18:1) + phosphatidylcholine (1-18:1, 2-18:1) → 1-acylglycerophosphocholine (18:1) + cardiolipin (1-18:1, 2-18:1, 3-16:0, 4-18:1) | mitochondrial membrane | - | TAZ1 | -
MLCL (2-18:1, 3-18:1, 4-16:1):PC (1-18:1, 2-18:1) acyltransferase, mitochondrial membrane | 1-acylglycerophosphocholine (18:1) + cardiolipin (1-18:1, 2-18:1, 3-18:1, 4-16:1) → monolysocardiolipin (2-18:1, 3-18:1, 4-16:1) + phosphatidylcholine (1-18:1, 2-18:1) | mitochondrial membrane | - | TAZ1 | -
MLCL (2-18:1, 3-16:1, 4-18:1):PC (1-18:1, 2-18:1) acyltransferase, mitochondrial membrane | monolysocardiolipin (2-18:1, 3-16:1, 4-18:1) + phosphatidylcholine (1-18:1, 2-18:1) → 1-acylglycerophosphocholine (18:1) + cardiolipin (1-18:1, 2-18:1, 3-16:1, 4-18:1) | mitochondrial membrane | - | TAZ1 | -
MLCL (2-18:1, 3-16:0, 4-18:1):PC (1-18:1, 2-18:1) acyltransferase, mitochondrial membrane | 1-acylglycerophosphocholine (18:1) + cardiolipin (1-18:1, 2-18:1, 3-16:0, 4-18:1) → monolysocardiolipin (2-18:1, 3-16:0, 4-18:1) + phosphatidylcholine (1-18:1, 2-18:1) | mitochondrial membrane | - | TAZ1 | -
MLCL (1-16:0, 2-16:1, 4-18:1):PC (1-18:1, 2-18:1) acyltransferase, mitochondrial membrane | monolysocardiolipin (1-16:0, 2-16:1, 4-18:1) + phosphatidylcholine (1-18:1, 2-18:1) → 1-acylglycerophosphocholine (18:1) + cardiolipin (1-16:0, 2-16:1, 3-18:1, 4-18:1) | mitochondrial membrane | - | TAZ1 | -
MLCL (2-18:1, 3-16:1, 4-18:1):PC (1-18:1, 2-18:1) acyltransferase, mitochondrial membrane | 1-acylglycerophosphocholine (18:1) + cardiolipin (1-18:1, 2-18:1, 3-16:1, 4-18:1) → monolysocardiolipin (2-18:1, 3-16:1, 4-18:1) + phosphatidylcholine (1-18:1, 2-18:1) | mitochondrial membrane | - | TAZ1 | -
MLCL (2-18:1, 3-16:1, 4-18:1):PC (1-16:0, 2-18:1) acyltransferase, mitochondrial membrane | monolysocardiolipin (2-18:1, 3-16:1, 4-18:1) + phosphatidylcholine (1-16:0, 2-18:1) → 1-acylglycerophosphocholine (16:0) + cardiolipin (1-18:1, 2-18:1, 3-16:1, 4-18:1) | mitochondrial membrane | - | TAZ1 | -
MLCL (2-18:1, 3-16:1, 4-18:1):PC (1-16:0, 2-18:1) acyltransferase, mitochondrial membrane | 1-acylglycerophosphocholine (16:0) + cardiolipin (1-18:1, 2-18:1, 3-16:1, 4-18:1) → monolysocardiolipin (2-18:1, 3-16:1, 4-18:1) + phosphatidylcholine (1-16:0, 2-18:1) | mitochondrial membrane | - | TAZ1 | -
MLCL (2-18:1, 3-16:1, 4-18:1):PC (1-16:1, 2-18:1) acyltransferase, mitochondrial membrane | monolysocardiolipin (2-18:1, 3-16:1, 4-18:1) + phosphatidylcholine (1-16:1, 2-18:1) → 1-acylglycerophosphocholine (16:1) + cardiolipin (1-18:1, 2-18:1, 3-16:1, 4-18:1) | mitochondrial membrane | - | TAZ1 | -
MLCL (2-18:1, 3-16:1, 4-18:1):PC (1-16:1, 2-18:1) acyltransferase, mitochondrial membrane | 1-acylglycerophosphocholine (16:1) + cardiolipin (1-18:1, 2-18:1, 3-16:1, 4-18:1) → monolysocardiolipin (2-18:1, 3-16:1, 4-18:1) + phosphatidylcholine (1-16:1, 2-18:1) | mitochondrial membrane | - | TAZ1 | -
MLCL (1-16:0, 2-16:1, 4-18:1):PC (1-16:1, 2-18:1) acyltransferase, mitochondrial membrane | monolysocardiolipin (1-16:0, 2-16:1, 4-18:1) + phosphatidylcholine (1-16:1, 2-18:1) → 1-acylglycerophosphocholine (16:1) + cardiolipin (1-16:0, 2-16:1, 3-18:1, 4-18:1) | mitochondrial membrane | - | TAZ1 | -
MLCL (1-16:0, 2-16:1, 4-18:1):PC (1-16:1, 2-16:1) acyltransferase, mitochondrial membrane | cardiolipin (1-16:0, 2-16:1, 3-16:1, 4-18:1) + 1-acylglycerophosphocholine (16:1) → monolysocardiolipin (1-16:0, 2-16:1, 4-18:1) + phosphatidylcholine (1-16:1, 2-16:1) | mitochondrial membrane | - | TAZ1 | -
MLCL (1-16:0, 2-16:1, 4-18:1):PC (1-16:0, 2-16:1) acyltransferase, mitochondrial membrane | monolysocardiolipin (1-16:0, 2-16:1, 4-18:1) + phosphatidylcholine (1-16:0, 2-16:1) → cardiolipin (1-16:0, 2-16:1, 3-16:1, 4-18:1) + 1-acylglycerophosphocholine (16:0) | mitochondrial membrane | - | TAZ1 | -
MLCL (1-16:0, 2-16:1, 4-18:1):PC (1-16:0, 2-16:1) acyltransferase, mitochondrial membrane | cardiolipin (1-16:0, 2-16:1, 3-16:1, 4-18:1) + 1-acylglycerophosphocholine (16:0) → monolysocardiolipin (1-16:0, 2-16:1, 4-18:1) + phosphatidylcholine (1-16:0, 2-16:1) | mitochondrial membrane | - | TAZ1 | -
MLCL (1-16:0, 2-16:1, 4-18:1):PC (1-16:1, 2-16:1) acyltransferase, mitochondrial membrane | monolysocardiolipin (1-16:0, 2-16:1, 4-18:1) + phosphatidylcholine (1-16:1, 2-16:1) → cardiolipin (1-16:0, 2-16:1, 3-16:1, 4-18:1) + 1-acylglycerophosphocholine (16:1) | mitochondrial membrane | - | TAZ1 | -
MLCL (1-16:0, 2-16:1, 4-18:1):PC (1-18:0, 2-16:1) acyltransferase, mitochondrial membrane | cardiolipin (1-16:0, 2-16:1, 3-16:1, 4-18:1) + 1-acylglycerophosphocholine (18:0) → monolysocardiolipin (1-16:0, 2-16:1, 4-18:1) + phosphatidylcholine (1-18:0, 2-16:1) | mitochondrial membrane | - | TAZ1 | -
MLCL (1-16:0, 2-16:1, 4-18:1):PC (1-18:0, 2-16:1) acyltransferase, mitochondrial membrane | monolysocardiolipin (1-16:0, 2-16:1, 4-18:1) + phosphatidylcholine (1-18:0, 2-16:1) → cardiolipin (1-16:0, 2-16:1, 3-16:1, 4-18:1) + 1-acylglycerophosphocholine (18:0) | mitochondrial membrane | - | TAZ1 | -
MLCL (1-16:0, 2-16:1, 4-18:1):PC (1-18:1, 2-16:1) acyltransferase, mitochondrial membrane | cardiolipin (1-16:0, 2-16:1, 3-16:1, 4-18:1) + 1-acylglycerophosphocholine (18:1) → monolysocardiolipin (1-16:0, 2-16:1, 4-18:1) + phosphatidylcholine (1-18:1, 2-16:1) | mitochondrial membrane | - | TAZ1 | -
MLCL (1-16:0, 2-16:1, 4-18:1):PC (1-18:1, 2-16:1) acyltransferase, mitochondrial membrane | monolysocardiolipin (1-16:0, 2-16:1, 4-18:1) + phosphatidylcholine (1-18:1, 2-16:1) → cardiolipin (1-16:0, 2-16:1, 3-16:1, 4-18:1) + 1-acylglycerophosphocholine (18:1) | mitochondrial membrane | - | TAZ1 | -
MLCL (1-16:0, 2-16:1, 4-18:1):PC (1-18:1, 2-18:1) acyltransferase, mitochondrial membrane | 1-acylglycerophosphocholine (18:1) + cardiolipin (1-16:0, 2-16:1, 3-18:1, 4-18:1) → monolysocardiolipin (1-16:0, 2-16:1, 4-18:1) + phosphatidylcholine (1-18:1, 2-18:1) | mitochondrial membrane | - | TAZ1 | -
MLCL (1-16:0, 2-16:1, 4-18:1):PC (1-16:0, 2-18:1) acyltransferase, mitochondrial membrane | monolysocardiolipin (1-16:0, 2-16:1, 4-18:1) + phosphatidylcholine (1-16:0, 2-18:1) → 1-acylglycerophosphocholine (16:0) + cardiolipin (1-16:0, 2-16:1, 3-18:1, 4-18:1) | mitochondrial membrane | - | TAZ1 | -
MLCL (1-16:0, 2-16:1, 4-18:1):PC (1-16:0, 2-18:1) acyltransferase, mitochondrial membrane | 1-acylglycerophosphocholine (16:0) + cardiolipin (1-16:0, 2-16:1, 3-18:1, 4-18:1) → monolysocardiolipin (1-16:0, 2-16:1, 4-18:1) + phosphatidylcholine (1-16:0, 2-18:1) | mitochondrial membrane | - | TAZ1 | -
MLCL (1-16:0, 2-16:1, 4-18:1):PC (1-18:0, 2-18:1) acyltransferase, mitochondrial membrane | monolysocardiolipin (1-16:0, 2-16:1, 4-18:1) + phosphatidylcholine (1-18:0, 2-18:1) → 1-acylglycerophosphocholine (18:0) + cardiolipin (1-16:0, 2-16:1, 3-18:1, 4-18:1) | mitochondrial membrane | - | TAZ1 | -
MLCL (2-18:1, 3-16:0, 4-18:1):PC (1-18:0, 2-18:1) acyltransferase, mitochondrial membrane | 1-acylglycerophosphocholine (18:0) + cardiolipin (1-18:1, 2-18:1, 3-16:0, 4-18:1) → monolysocardiolipin (2-18:1, 3-16:0, 4-18:1) + phosphatidylcholine (1-18:0, 2-18:1) | mitochondrial membrane | - | TAZ1 | -
MLCL (1-16:1, 2-16:1, 4-18:1):PC (1-18:0, 2-18:1) acyltransferase, mitochondrial membrane | monolysocardiolipin (1-16:1, 2-16:1, 4-18:1) + phosphatidylcholine (1-18:0, 2-18:1) → 1-acylglycerophosphocholine (18:0) + cardiolipin (1-16:1, 2-16:1, 3-18:1, 4-18:1) | mitochondrial membrane | - | TAZ1 | -
MLCL (2-18:1, 3-16:1, 4-18:1):PC (1-18:0, 2-18:1) acyltransferase, mitochondrial membrane | 1-acylglycerophosphocholine (18:0) + cardiolipin (1-18:1, 2-18:1, 3-16:1, 4-18:1) → monolysocardiolipin (2-18:1, 3-16:1, 4-18:1) + phosphatidylcholine (1-18:0, 2-18:1) | mitochondrial membrane | - | TAZ1 | -
MLCL (1-18:0, 2-16:1, 4-16:1):PC (1-18:0, 2-18:1) acyltransferase, mitochondrial membrane | monolysocardiolipin (1-18:0, 2-16:1, 4-16:1) + phosphatidylcholine (1-18:0, 2-18:1) → cardiolipin (1-18:0, 2-16:1, 3-18:1, 4-16:1) + 1-acylglycerophosphocholine (18:0) | mitochondrial membrane | - | TAZ1 | -
CL (1-18:0, 2-16:1, 3-18:1, 4-16:1) phospholipase (1-position), mitochondrial membrane | H2O + cardiolipin (1-18:0, 2-16:1, 3-18:1, 4-16:1) → H+ + monolysocardiolipin (2-16:1, 3-18:1, 4-16:1) + stearate | mitochondrial membrane | - | CLD1 | -
MLCL (1-18:0, 2-16:1, 4-16:1):PC (1-16:0, 2-18:1) acyltransferase, mitochondrial membrane | cardiolipin (1-18:0, 2-16:1, 3-18:1, 4-16:1) + 1-acylglycerophosphocholine (16:0) → monolysocardiolipin (1-18:0, 2-16:1, 4-16:1) + phosphatidylcholine (1-16:0, 2-18:1) | mitochondrial membrane | - | TAZ1 | -
MLCL (1-18:0, 2-16:1, 4-16:1):PC (1-16:0, 2-16:1) acyltransferase, mitochondrial membrane | monolysocardiolipin (1-18:0, 2-16:1, 4-16:1) + phosphatidylcholine (1-16:0, 2-16:1) → cardiolipin (1-18:0, 2-16:1, 3-16:1, 4-16:1) + 1-acylglycerophosphocholine (16:0) | mitochondrial membrane | - | TAZ1 | -
CL (1-18:0, 2-16:1, 3-16:1, 4-16:1) phospholipase (1-position), mitochondrial membrane | H2O + cardiolipin (1-18:0, 2-16:1, 3-16:1, 4-16:1) → H+ + monolysocardiolipin (2-16:1, 3-16:1, 4-16:1) + stearate | mitochondrial membrane | - | CLD1 | -
MLCL (1-18:0, 2-16:1, 4-16:1):PC (1-16:0, 2-16:1) acyltransferase, mitochondrial membrane | cardiolipin (1-18:0, 2-16:1, 3-16:1, 4-16:1) + 1-acylglycerophosphocholine (16:0) → monolysocardiolipin (1-18:0, 2-16:1, 4-16:1) + phosphatidylcholine (1-16:0, 2-16:1) | mitochondrial membrane | - | TAZ1 | -
MLCL (1-18:0, 2-16:1, 4-16:1):PC (1-16:1, 2-16:1) acyltransferase, mitochondrial membrane | monolysocardiolipin (1-18:0, 2-16:1, 4-16:1) + phosphatidylcholine (1-16:1, 2-16:1) → cardiolipin (1-18:0, 2-16:1, 3-16:1, 4-16:1) + 1-acylglycerophosphocholine (16:1) | mitochondrial membrane | - | TAZ1 | -
MLCL (1-18:0, 2-16:1, 4-16:1):PC (1-16:1, 2-16:1) acyltransferase, mitochondrial membrane | cardiolipin (1-18:0, 2-16:1, 3-16:1, 4-16:1) + 1-acylglycerophosphocholine (16:1) → monolysocardiolipin (1-18:0, 2-16:1, 4-16:1) + phosphatidylcholine (1-16:1, 2-16:1) | mitochondrial membrane | - | TAZ1 | -
MLCL (1-18:0, 2-16:1, 4-16:1):PC (1-18:0, 2-16:1) acyltransferase, mitochondrial membrane | monolysocardiolipin (1-18:0, 2-16:1, 4-16:1) + phosphatidylcholine (1-18:0, 2-16:1) → cardiolipin (1-18:0, 2-16:1, 3-16:1, 4-16:1) + 1-acylglycerophosphocholine (18:0) | mitochondrial membrane | - | TAZ1 | -
MLCL (1-18:0, 2-16:1, 4-16:1):PC (1-18:0, 2-16:1) acyltransferase, mitochondrial membrane | cardiolipin (1-18:0, 2-16:1, 3-16:1, 4-16:1) + 1-acylglycerophosphocholine (18:0) → monolysocardiolipin (1-18:0, 2-16:1, 4-16:1) + phosphatidylcholine (1-18:0, 2-16:1) | mitochondrial membrane | - | TAZ1 | -
MLCL (1-18:0, 2-16:1, 4-16:1):PC (1-18:1, 2-16:1) acyltransferase, mitochondrial membrane | monolysocardiolipin (1-18:0, 2-16:1, 4-16:1) + phosphatidylcholine (1-18:1, 2-16:1) → cardiolipin (1-18:0, 2-16:1, 3-16:1, 4-16:1) + 1-acylglycerophosphocholine (18:1) | mitochondrial membrane | - | TAZ1 | -
MLCL (1-18:0, 2-16:1, 4-16:1):PC (1-18:1, 2-16:1) acyltransferase, mitochondrial membrane | cardiolipin (1-18:0, 2-16:1, 3-16:1, 4-16:1) + 1-acylglycerophosphocholine (18:1) → monolysocardiolipin (1-18:0, 2-16:1, 4-16:1) + phosphatidylcholine (1-18:1, 2-16:1) | mitochondrial membrane | - | TAZ1 | -
MLCL (1-18:0, 2-16:1, 4-16:1):PC (1-16:0, 2-18:1) acyltransferase, mitochondrial membrane | monolysocardiolipin (1-18:0, 2-16:1, 4-16:1) + phosphatidylcholine (1-16:0, 2-18:1) → cardiolipin (1-18:0, 2-16:1, 3-18:1, 4-16:1) + 1-acylglycerophosphocholine (16:0) | mitochondrial membrane | - | TAZ1 | -
MLCL (1-18:0, 2-16:1, 4-16:1):PC (1-16:1, 2-18:1) acyltransferase, mitochondrial membrane | cardiolipin (1-18:0, 2-16:1, 3-18:1, 4-16:1) + 1-acylglycerophosphocholine (16:1) → monolysocardiolipin (1-18:0, 2-16:1, 4-16:1) + phosphatidylcholine (1-16:1, 2-18:1) | mitochondrial membrane | - | TAZ1 | -
MLCL (1-18:0, 2-16:1, 4-16:1):PC (1-16:1, 2-18:1) acyltransferase, mitochondrial membrane | monolysocardiolipin (1-18:0, 2-16:1, 4-16:1) + phosphatidylcholine (1-16:1, 2-18:1) → cardiolipin (1-18:0, 2-16:1, 3-18:1, 4-16:1) + 1-acylglycerophosphocholine (16:1) | mitochondrial membrane | - | TAZ1 | -
MLCL (1-18:0, 2-16:1, 4-16:1):PC (1-18:0, 2-18:1) acyltransferase, mitochondrial membrane | cardiolipin (1-18:0, 2-16:1, 3-18:1, 4-16:1) + 1-acylglycerophosphocholine (18:0) → monolysocardiolipin (1-18:0, 2-16:1, 4-16:1) + phosphatidylcholine (1-18:0, 2-18:1) | mitochondrial membrane | - | TAZ1 | -
MLCL (1-18:0, 2-16:1, 4-16:1):PC (1-18:1, 2-18:1) acyltransferase, mitochondrial membrane | monolysocardiolipin (1-18:0, 2-16:1, 4-16:1) + phosphatidylcholine (1-18:1, 2-18:1) → cardiolipin (1-18:0, 2-16:1, 3-18:1, 4-16:1) + 1-acylglycerophosphocholine (18:1) | mitochondrial membrane | - | TAZ1 | -
MLCL (1-18:0, 2-16:1, 4-16:1):PC (1-18:1, 2-18:1) acyltransferase, mitochondrial membrane | cardiolipin (1-18:0, 2-16:1, 3-18:1, 4-16:1) + 1-acylglycerophosphocholine (18:1) → monolysocardiolipin (1-18:0, 2-16:1, 4-16:1) + phosphatidylcholine (1-18:1, 2-18:1) | mitochondrial membrane | - | TAZ1 | -
MLCL (1-16:1, 2-16:1, 4-18:1):PC (1-18:1, 2-18:1) acyltransferase, mitochondrial membrane | monolysocardiolipin (1-16:1, 2-16:1, 4-18:1) + phosphatidylcholine (1-18:1, 2-18:1) → 1-acylglycerophosphocholine (18:1) + cardiolipin (1-16:1, 2-16:1, 3-18:1, 4-18:1) | mitochondrial membrane | - | TAZ1 | -
MLCL (1-16:1, 2-16:1, 4-18:1):PC (1-18:1, 2-18:1) acyltransferase, mitochondrial membrane | 1-acylglycerophosphocholine (18:1) + cardiolipin (1-16:1, 2-16:1, 3-18:1, 4-18:1) → monolysocardiolipin (1-16:1, 2-16:1, 4-18:1) + phosphatidylcholine (1-18:1, 2-18:1) | mitochondrial membrane | - | TAZ1 | -
MLCL (1-16:1, 2-16:1, 4-18:1):PC (1-16:1, 2-18:1) acyltransferase, mitochondrial membrane | monolysocardiolipin (1-16:1, 2-16:1, 4-18:1) + phosphatidylcholine (1-16:1, 2-18:1) → 1-acylglycerophosphocholine (16:1) + cardiolipin (1-16:1, 2-16:1, 3-18:1, 4-18:1) | mitochondrial membrane | - | TAZ1 | -
MLCL (1-16:0, 2-16:1, 4-18:1):PC (1-16:1, 2-18:1) acyltransferase, mitochondrial membrane | 1-acylglycerophosphocholine (16:1) + cardiolipin (1-16:0, 2-16:1, 3-18:1, 4-18:1) → monolysocardiolipin (1-16:0, 2-16:1, 4-18:1) + phosphatidylcholine (1-16:1, 2-18:1) | mitochondrial membrane | - | TAZ1 | -
MLCL (1-18:0, 2-16:1, 4-18:1):PC (1-16:1, 2-18:1) acyltransferase, mitochondrial membrane | monolysocardiolipin (1-18:0, 2-16:1, 4-18:1) + phosphatidylcholine (1-16:1, 2-18:1) → 1-acylglycerophosphocholine (16:1) + cardiolipin (1-18:0, 2-16:1, 3-18:1, 4-18:1) | mitochondrial membrane | - | TAZ1 | -
MLCL (1-16:1, 2-16:1, 4-18:1):PC (1-16:1, 2-18:1) acyltransferase, mitochondrial membrane | 1-acylglycerophosphocholine (16:1) + cardiolipin (1-16:1, 2-16:1, 3-18:1, 4-18:1) → monolysocardiolipin (1-16:1, 2-16:1, 4-18:1) + phosphatidylcholine (1-16:1, 2-18:1) | mitochondrial membrane | - | TAZ1 | -
MLCL (1-18:1, 2-16:1, 4-18:1):PC (1-16:1, 2-18:1) acyltransferase, mitochondrial membrane | monolysocardiolipin (1-18:1, 2-16:1, 4-18:1) + phosphatidylcholine (1-16:1, 2-18:1) → 1-acylglycerophosphocholine (16:1) + cardiolipin (1-18:1, 2-16:1, 3-18:1, 4-18:1) | mitochondrial membrane | - | TAZ1 | -
MLCL (1-18:0, 2-16:1, 4-18:1):PC (1-16:1, 2-16:1) acyltransferase, mitochondrial membrane | cardiolipin (1-18:0, 2-16:1, 3-16:1, 4-18:1) + 1-acylglycerophosphocholine (16:1) → monolysocardiolipin (1-18:0, 2-16:1, 4-18:1) + phosphatidylcholine (1-16:1, 2-16:1) | mitochondrial membrane | - | TAZ1 | -
MLCL (1-18:0, 2-16:1, 4-18:1):PC (1-16:0, 2-16:1) acyltransferase, mitochondrial membrane | monolysocardiolipin (1-18:0, 2-16:1, 4-18:1) + phosphatidylcholine (1-16:0, 2-16:1) → cardiolipin (1-18:0, 2-16:1, 3-16:1, 4-18:1) + 1-acylglycerophosphocholine (16:0) | mitochondrial membrane | - | TAZ1 | -
CL (1-18:0, 2-16:1, 3-16:1, 4-18:1) phospholipase (1-position), mitochondrial membrane | H2O + cardiolipin (1-18:0, 2-16:1, 3-16:1, 4-18:1) → H+ + monolysocardiolipin (2-16:1, 3-16:1, 4-18:1) + stearate | mitochondrial membrane | - | CLD1 | -
MLCL (1-18:0, 2-16:1, 4-18:1):PC (1-16:0, 2-16:1) acyltransferase, mitochondrial membrane | cardiolipin (1-18:0, 2-16:1, 3-16:1, 4-18:1) + 1-acylglycerophosphocholine (16:0) → monolysocardiolipin (1-18:0, 2-16:1, 4-18:1) + phosphatidylcholine (1-16:0, 2-16:1) | mitochondrial membrane | - | TAZ1 | -
MLCL (1-18:0, 2-16:1, 4-18:1):PC (1-16:1, 2-16:1) acyltransferase, mitochondrial membrane | monolysocardiolipin (1-18:0, 2-16:1, 4-18:1) + phosphatidylcholine (1-16:1, 2-16:1) → cardiolipin (1-18:0, 2-16:1, 3-16:1, 4-18:1) + 1-acylglycerophosphocholine (16:1) | mitochondrial membrane | - | TAZ1 | -
MLCL (1-18:0, 2-16:1, 4-18:1):PC (1-18:0, 2-16:1) acyltransferase, mitochondrial membrane | cardiolipin (1-18:0, 2-16:1, 3-16:1, 4-18:1) + 1-acylglycerophosphocholine (18:0) → monolysocardiolipin (1-18:0, 2-16:1, 4-18:1) + phosphatidylcholine (1-18:0, 2-16:1) | mitochondrial membrane | - | TAZ1 | -
MLCL (1-18:0, 2-16:1, 4-18:1):PC (1-18:0, 2-16:1) acyltransferase, mitochondrial membrane | monolysocardiolipin (1-18:0, 2-16:1, 4-18:1) + phosphatidylcholine (1-18:0, 2-16:1) → cardiolipin (1-18:0, 2-16:1, 3-16:1, 4-18:1) + 1-acylglycerophosphocholine (18:0) | mitochondrial membrane | - | TAZ1 | -
MLCL (1-18:0, 2-16:1, 4-18:1):PC (1-18:1, 2-16:1) acyltransferase, mitochondrial membrane | cardiolipin (1-18:0, 2-16:1, 3-16:1, 4-18:1) + 1-acylglycerophosphocholine (18:1) → monolysocardiolipin (1-18:0, 2-16:1, 4-18:1) + phosphatidylcholine (1-18:1, 2-16:1) | mitochondrial membrane | - | TAZ1 | -
MLCL (1-18:0, 2-16:1, 4-18:1):PC (1-18:1, 2-16:1) acyltransferase, mitochondrial membrane | monolysocardiolipin (1-18:0, 2-16:1, 4-18:1) + phosphatidylcholine (1-18:1, 2-16:1) → cardiolipin (1-18:0, 2-16:1, 3-16:1, 4-18:1) + 1-acylglycerophosphocholine (18:1) | mitochondrial membrane | - | TAZ1 | -
MLCL (1-18:0, 2-16:1, 4-18:1):PC (1-18:1, 2-18:1) acyltransferase, mitochondrial membrane | 1-acylglycerophosphocholine (18:1) + cardiolipin (1-18:0, 2-16:1, 3-18:1, 4-18:1) → monolysocardiolipin (1-18:0, 2-16:1, 4-18:1) + phosphatidylcholine (1-18:1, 2-18:1) | mitochondrial membrane | - | TAZ1 | -
MLCL (1-18:0, 2-16:1, 4-18:1):PC (1-16:0, 2-18:1) acyltransferase, mitochondrial membrane | monolysocardiolipin (1-18:0, 2-16:1, 4-18:1) + phosphatidylcholine (1-16:0, 2-18:1) → 1-acylglycerophosphocholine (16:0) + cardiolipin (1-18:0, 2-16:1, 3-18:1, 4-18:1) | mitochondrial membrane | - | TAZ1 | -
MLCL (1-16:1, 2-16:1, 4-18:1):PC (1-16:0, 2-18:1) acyltransferase, mitochondrial membrane | 1-acylglycerophosphocholine (16:0) + cardiolipin (1-16:1, 2-16:1, 3-18:1, 4-18:1) → monolysocardiolipin (1-16:1, 2-16:1, 4-18:1) + phosphatidylcholine (1-16:0, 2-18:1) | mitochondrial membrane | - | TAZ1 | -
MLCL (1-16:0, 2-18:1, 4-16:1):PC (1-16:0, 2-18:1) acyltransferase, mitochondrial membrane | monolysocardiolipin (1-16:0, 2-18:1, 4-16:1) + phosphatidylcholine (1-16:0, 2-18:1) → cardiolipin (1-16:0, 2-18:1, 3-18:1, 4-16:1) + 1-acylglycerophosphocholine (16:0) | mitochondrial membrane | - | TAZ1 | -
CL (1-16:0, 2-18:1, 3-18:1, 4-16:1) phospholipase (1-position), mitochondrial membrane | H2O + cardiolipin (1-16:0, 2-18:1, 3-18:1, 4-16:1) → H+ + palmitate + monolysocardiolipin (2-18:1, 3-18:1, 4-16:1) | mitochondrial membrane | - | CLD1 | -
MLCL (1-16:0, 2-18:1, 4-16:1):PC (1-16:0, 2-18:1) acyltransferase, mitochondrial membrane | cardiolipin (1-16:0, 2-18:1, 3-18:1, 4-16:1) + 1-acylglycerophosphocholine (16:0) → monolysocardiolipin (1-16:0, 2-18:1, 4-16:1) + phosphatidylcholine (1-16:0, 2-18:1) | mitochondrial membrane | - | TAZ1 | -
MLCL (1-16:0, 2-18:1, 4-16:1):PC (1-16:0, 2-16:1) acyltransferase, mitochondrial membrane | monolysocardiolipin (1-16:0, 2-18:1, 4-16:1) + phosphatidylcholine (1-16:0, 2-16:1) → cardiolipin (1-16:0, 2-18:1, 3-16:1, 4-16:1) + 1-acylglycerophosphocholine (16:0) | mitochondrial membrane | - | TAZ1 | -
CL (1-16:0, 2-18:1, 3-16:1, 4-16:1) phospholipase (1-position), mitochondrial membrane | H2O + cardiolipin (1-16:0, 2-18:1, 3-16:1, 4-16:1) → H+ + palmitate + monolysocardiolipin (2-18:1, 3-16:1, 4-16:1) | mitochondrial membrane | - | CLD1 | -
MLCL (1-16:0, 2-18:1, 4-16:1):PC (1-16:0, 2-16:1) acyltransferase, mitochondrial membrane | cardiolipin (1-16:0, 2-18:1, 3-16:1, 4-16:1) + 1-acylglycerophosphocholine (16:0) → monolysocardiolipin (1-16:0, 2-18:1, 4-16:1) + phosphatidylcholine (1-16:0, 2-16:1) | mitochondrial membrane | - | TAZ1 | -
MLCL (1-16:0, 2-18:1, 4-16:1):PC (1-16:1, 2-16:1) acyltransferase, mitochondrial membrane | monolysocardiolipin (1-16:0, 2-18:1, 4-16:1) + phosphatidylcholine (1-16:1, 2-16:1) → cardiolipin (1-16:0, 2-18:1, 3-16:1, 4-16:1) + 1-acylglycerophosphocholine (16:1) | mitochondrial membrane | - | TAZ1 | -
MLCL (1-16:0, 2-18:1, 4-16:1):PC (1-16:1, 2-16:1) acyltransferase, mitochondrial membrane | cardiolipin (1-16:0, 2-18:1, 3-16:1, 4-16:1) + 1-acylglycerophosphocholine (16:1) → monolysocardiolipin (1-16:0, 2-18:1, 4-16:1) + phosphatidylcholine (1-16:1, 2-16:1) | mitochondrial membrane | - | TAZ1 | -
MLCL (1-16:0, 2-18:1, 4-16:1):PC (1-18:0, 2-16:1) acyltransferase, mitochondrial membrane | monolysocardiolipin (1-16:0, 2-18:1, 4-16:1) + phosphatidylcholine (1-18:0, 2-16:1) → cardiolipin (1-16:0, 2-18:1, 3-16:1, 4-16:1) + 1-acylglycerophosphocholine (18:0) | mitochondrial membrane | - | TAZ1 | -
MLCL (1-16:0, 2-18:1, 4-16:1):PC (1-18:0, 2-16:1) acyltransferase, mitochondrial membrane | cardiolipin (1-16:0, 2-18:1, 3-16:1, 4-16:1) + 1-acylglycerophosphocholine (18:0) → monolysocardiolipin (1-16:0, 2-18:1, 4-16:1) + phosphatidylcholine (1-18:0, 2-16:1) | mitochondrial membrane | - | TAZ1 | -
MLCL (1-16:0, 2-18:1, 4-16:1):PC (1-18:1, 2-16:1) acyltransferase, mitochondrial membrane | monolysocardiolipin (1-16:0, 2-18:1, 4-16:1) + phosphatidylcholine (1-18:1, 2-16:1) → cardiolipin (1-16:0, 2-18:1, 3-16:1, 4-16:1) + 1-acylglycerophosphocholine (18:1) | mitochondrial membrane | - | TAZ1 | -
MLCL (1-16:0, 2-18:1, 4-16:1):PC (1-18:1, 2-16:1) acyltransferase, mitochondrial membrane | cardiolipin (1-16:0, 2-18:1, 3-16:1, 4-16:1) + 1-acylglycerophosphocholine (18:1) → monolysocardiolipin (1-16:0, 2-18:1, 4-16:1) + phosphatidylcholine (1-18:1, 2-16:1) | mitochondrial membrane | - | TAZ1 | -
MLCL (1-16:0, 2-18:1, 4-16:1):PC (1-16:1, 2-18:1) acyltransferase, mitochondrial membrane | monolysocardiolipin (1-16:0, 2-18:1, 4-16:1) + phosphatidylcholine (1-16:1, 2-18:1) → cardiolipin (1-16:0, 2-18:1, 3-18:1, 4-16:1) + 1-acylglycerophosphocholine (16:1) | mitochondrial membrane | - | TAZ1 | -
MLCL (1-16:0, 2-18:1, 4-16:1):PC (1-16:1, 2-18:1) acyltransferase, mitochondrial membrane | cardiolipin (1-16:0, 2-18:1, 3-18:1, 4-16:1) + 1-acylglycerophosphocholine (16:1) → monolysocardiolipin (1-16:0, 2-18:1, 4-16:1) + phosphatidylcholine (1-16:1, 2-18:1) | mitochondrial membrane | - | TAZ1 | -
MLCL (1-16:0, 2-18:1, 4-16:1):PC (1-18:0, 2-18:1) acyltransferase, mitochondrial membrane | monolysocardiolipin (1-16:0, 2-18:1, 4-16:1) + phosphatidylcholine (1-18:0, 2-18:1) → cardiolipin (1-16:0, 2-18:1, 3-18:1, 4-16:1) + 1-acylglycerophosphocholine (18:0) | mitochondrial membrane | - | TAZ1 | -
MLCL (1-16:0, 2-18:1, 4-16:1):PC (1-18:0, 2-18:1) acyltransferase, mitochondrial membrane | cardiolipin (1-16:0, 2-18:1, 3-18:1, 4-16:1) + 1-acylglycerophosphocholine (18:0) → monolysocardiolipin (1-16:0, 2-18:1, 4-16:1) + phosphatidylcholine (1-18:0, 2-18:1) | mitochondrial membrane | - | TAZ1 | -
MLCL (1-16:0, 2-18:1, 4-16:1):PC (1-18:1, 2-18:1) acyltransferase, mitochondrial membrane | monolysocardiolipin (1-16:0, 2-18:1, 4-16:1) + phosphatidylcholine (1-18:1, 2-18:1) → cardiolipin (1-16:0, 2-18:1, 3-18:1, 4-16:1) + 1-acylglycerophosphocholine (18:1) | mitochondrial membrane | - | TAZ1 | -
MLCL (1-16:0, 2-18:1, 4-16:1):PC (1-18:1, 2-18:1) acyltransferase, mitochondrial membrane | cardiolipin (1-16:0, 2-18:1, 3-18:1, 4-16:1) + 1-acylglycerophosphocholine (18:1) → monolysocardiolipin (1-16:0, 2-18:1, 4-16:1) + phosphatidylcholine (1-18:1, 2-18:1) | mitochondrial membrane | - | TAZ1 | -
MLCL (1-18:0, 2-16:1, 4-18:1):PC (1-18:1, 2-18:1) acyltransferase, mitochondrial membrane | monolysocardiolipin (1-18:0, 2-16:1, 4-18:1) + phosphatidylcholine (1-18:1, 2-18:1) → 1-acylglycerophosphocholine (18:1) + cardiolipin (1-18:0, 2-16:1, 3-18:1, 4-18:1) | mitochondrial membrane | - | TAZ1 | -
MLCL (1-18:1, 2-16:1, 4-18:1):PC (1-18:1, 2-18:1) acyltransferase, mitochondrial membrane | 1-acylglycerophosphocholine (18:1) + cardiolipin (1-18:1, 2-16:1, 3-18:1, 4-18:1) → monolysocardiolipin (1-18:1, 2-16:1, 4-18:1) + phosphatidylcholine (1-18:1, 2-18:1) | mitochondrial membrane | - | TAZ1 | -
MLCL (1-18:1, 2-16:1, 4-18:1):PC (1-18:0, 2-18:1) acyltransferase, mitochondrial membrane | monolysocardiolipin (1-18:1, 2-16:1, 4-18:1) + phosphatidylcholine (1-18:0, 2-18:1) → 1-acylglycerophosphocholine (18:0) + cardiolipin (1-18:1, 2-16:1, 3-18:1, 4-18:1) | mitochondrial membrane | - | TAZ1 | -
MLCL (1-16:0, 2-16:1, 4-18:1):PC (1-18:0, 2-18:1) acyltransferase, mitochondrial membrane | 1-acylglycerophosphocholine (18:0) + cardiolipin (1-16:0, 2-16:1, 3-18:1, 4-18:1) → monolysocardiolipin (1-16:0, 2-16:1, 4-18:1) + phosphatidylcholine (1-18:0, 2-18:1) | mitochondrial membrane | - | TAZ1 | -
MLCL (1-18:0, 2-16:1, 4-18:1):PC (1-18:0, 2-18:1) acyltransferase, mitochondrial membrane | monolysocardiolipin (1-18:0, 2-16:1, 4-18:1) + phosphatidylcholine (1-18:0, 2-18:1) → 1-acylglycerophosphocholine (18:0) + cardiolipin (1-18:0, 2-16:1, 3-18:1, 4-18:1) | mitochondrial membrane | - | TAZ1 | -
MLCL (1-16:1, 2-16:1, 4-18:1):PC (1-18:0, 2-18:1) acyltransferase, mitochondrial membrane | 1-acylglycerophosphocholine (18:0) + cardiolipin (1-16:1, 2-16:1, 3-18:1, 4-18:1) → monolysocardiolipin (1-16:1, 2-16:1, 4-18:1) + phosphatidylcholine (1-18:0, 2-18:1) | mitochondrial membrane | - | TAZ1 | -
MLCL (1-16:0, 2-18:1, 4-18:1):PC (1-18:0, 2-18:1) acyltransferase, mitochondrial membrane | monolysocardiolipin (1-16:0, 2-18:1, 4-18:1) + phosphatidylcholine (1-18:0, 2-18:1) → 1-acylglycerophosphocholine (18:0) + cardiolipin (1-16:0, 2-18:1, 3-18:1, 4-18:1) | mitochondrial membrane | - | TAZ1 | -
MLCL (1-18:0, 2-16:1, 4-18:1):PC (1-18:0, 2-18:1) acyltransferase, mitochondrial membrane | 1-acylglycerophosphocholine (18:0) + cardiolipin (1-18:0, 2-16:1, 3-18:1, 4-18:1) → monolysocardiolipin (1-18:0, 2-16:1, 4-18:1) + phosphatidylcholine (1-18:0, 2-18:1) | mitochondrial membrane | - | TAZ1 | -
MLCL (1-16:1, 2-18:1, 4-18:1):PC (1-18:0, 2-18:1) acyltransferase, mitochondrial membrane | monolysocardiolipin (1-16:1, 2-18:1, 4-18:1) + phosphatidylcholine (1-18:0, 2-18:1) → 1-acylglycerophosphocholine (18:0) + cardiolipin (1-16:1, 2-18:1, 3-18:1, 4-18:1) | mitochondrial membrane | - | TAZ1 | -
MLCL (1-18:1, 2-16:1, 4-18:1):PC (1-18:0, 2-18:1) acyltransferase, mitochondrial membrane | 1-acylglycerophosphocholine (18:0) + cardiolipin (1-18:1, 2-16:1, 3-18:1, 4-18:1) → monolysocardiolipin (1-18:1, 2-16:1, 4-18:1) + phosphatidylcholine (1-18:0, 2-18:1) | mitochondrial membrane | - | TAZ1 | -
MLCL (1-18:1, 2-16:1, 4-18:1):PC (1-18:1, 2-18:1) acyltransferase, mitochondrial membrane | monolysocardiolipin (1-18:1, 2-16:1, 4-18:1) + phosphatidylcholine (1-18:1, 2-18:1) → 1-acylglycerophosphocholine (18:1) + cardiolipin (1-18:1, 2-16:1, 3-18:1, 4-18:1) | mitochondrial membrane | - | TAZ1 | -
MLCL (1-16:0, 2-18:1, 4-18:1):PC (1-18:1, 2-16:1) acyltransferase, mitochondrial membrane | cardiolipin (1-16:0, 2-18:1, 3-16:1, 4-18:1) + 1-acylglycerophosphocholine (18:1) → monolysocardiolipin (1-16:0, 2-18:1, 4-18:1) + phosphatidylcholine (1-18:1, 2-16:1) | mitochondrial membrane | - | TAZ1 | -
MLCL (1-16:0, 2-18:1, 4-18:1):PC (1-16:0, 2-16:1) acyltransferase, mitochondrial membrane | monolysocardiolipin (1-16:0, 2-18:1, 4-18:1) + phosphatidylcholine (1-16:0, 2-16:1) → cardiolipin (1-16:0, 2-18:1, 3-16:1, 4-18:1) + 1-acylglycerophosphocholine (16:0) | mitochondrial membrane | - | TAZ1 | -
CL (1-16:0, 2-18:1, 3-16:1, 4-18:1) phospholipase (1-position), mitochondrial membrane | H2O + cardiolipin (1-16:0, 2-18:1, 3-16:1, 4-18:1) → H+ + palmitate + monolysocardiolipin (2-18:1, 3-16:1, 4-18:1) | mitochondrial membrane | - | CLD1 | -
MLCL (1-16:0, 2-18:1, 4-18:1):PC (1-16:0, 2-16:1) acyltransferase, mitochondrial membrane | cardiolipin (1-16:0, 2-18:1, 3-16:1, 4-18:1) + 1-acylglycerophosphocholine (16:0) → monolysocardiolipin (1-16:0, 2-18:1, 4-18:1) + phosphatidylcholine (1-16:0, 2-16:1) | mitochondrial membrane | - | TAZ1 | -
MLCL (1-16:0, 2-18:1, 4-18:1):PC (1-16:1, 2-16:1) acyltransferase, mitochondrial membrane | monolysocardiolipin (1-16:0, 2-18:1, 4-18:1) + phosphatidylcholine (1-16:1, 2-16:1) → cardiolipin (1-16:0, 2-18:1, 3-16:1, 4-18:1) + 1-acylglycerophosphocholine (16:1) | mitochondrial membrane | - | TAZ1 | -
MLCL (1-16:0, 2-18:1, 4-18:1):PC (1-16:1, 2-16:1) acyltransferase, mitochondrial membrane | cardiolipin (1-16:0, 2-18:1, 3-16:1, 4-18:1) + 1-acylglycerophosphocholine (16:1) → monolysocardiolipin (1-16:0, 2-18:1, 4-18:1) + phosphatidylcholine (1-16:1, 2-16:1) | mitochondrial membrane | - | TAZ1 | -
MLCL (1-16:0, 2-18:1, 4-18:1):PC (1-18:0, 2-16:1) acyltransferase, mitochondrial membrane | monolysocardiolipin (1-16:0, 2-18:1, 4-18:1) + phosphatidylcholine (1-18:0, 2-16:1) → cardiolipin (1-16:0, 2-18:1, 3-16:1, 4-18:1) + 1-acylglycerophosphocholine (18:0) | mitochondrial membrane | - | TAZ1 | -
MLCL (1-16:0, 2-18:1, 4-18:1):PC (1-18:0, 2-16:1) acyltransferase, mitochondrial membrane | cardiolipin (1-16:0, 2-18:1, 3-16:1, 4-18:1) + 1-acylglycerophosphocholine (18:0) → monolysocardiolipin (1-16:0, 2-18:1, 4-18:1) + phosphatidylcholine (1-18:0, 2-16:1) | mitochondrial membrane | - | TAZ1 | -
MLCL (1-16:0, 2-18:1, 4-18:1):PC (1-18:1, 2-16:1) acyltransferase, mitochondrial membrane | monolysocardiolipin (1-16:0, 2-18:1, 4-18:1) + phosphatidylcholine (1-18:1, 2-16:1) → cardiolipin (1-16:0, 2-18:1, 3-16:1, 4-18:1) + 1-acylglycerophosphocholine (18:1) | mitochondrial membrane | - | TAZ1 | -
MLCL (1-16:0, 2-18:1, 4-18:1):PC (1-18:1, 2-18:1) acyltransferase, mitochondrial membrane | 1-acylglycerophosphocholine (18:1) + cardiolipin (1-16:0, 2-18:1, 3-18:1, 4-18:1) → monolysocardiolipin (1-16:0, 2-18:1, 4-18:1) + phosphatidylcholine (1-18:1, 2-18:1) | mitochondrial membrane | - | TAZ1 | -
MLCL (1-16:0, 2-18:1, 4-18:1):PC (1-16:0, 2-18:1) acyltransferase, mitochondrial membrane | monolysocardiolipin (1-16:0, 2-18:1, 4-18:1) + phosphatidylcholine (1-16:0, 2-18:1) → 1-acylglycerophosphocholine (16:0) + cardiolipin (1-16:0, 2-18:1, 3-18:1, 4-18:1) | mitochondrial membrane | - | TAZ1 | -
MLCL (1-18:0, 2-16:1, 4-18:1):PC (1-16:0, 2-18:1) acyltransferase, mitochondrial membrane | 1-acylglycerophosphocholine (16:0) + cardiolipin (1-18:0, 2-16:1, 3-18:1, 4-18:1) → monolysocardiolipin (1-18:0, 2-16:1, 4-18:1) + phosphatidylcholine (1-16:0, 2-18:1) | mitochondrial membrane | - | TAZ1 | -
MLCL (1-18:1, 2-16:1, 4-18:1):PC (1-16:0, 2-18:1) acyltransferase, mitochondrial membrane | 1-acylglycerophosphocholine (16:0) + cardiolipin (1-18:1, 2-16:1, 3-18:1, 4-18:1) → monolysocardiolipin (1-18:1, 2-16:1, 4-18:1) + phosphatidylcholine (1-16:0, 2-18:1) | mitochondrial membrane | - | TAZ1 | -
MLCL (1-16:0, 2-18:1, 4-18:1):PC (1-16:0, 2-18:1) acyltransferase, mitochondrial membrane | 1-acylglycerophosphocholine (16:0) + cardiolipin (1-16:0, 2-18:1, 3-18:1, 4-18:1) → monolysocardiolipin (1-16:0, 2-18:1, 4-18:1) + phosphatidylcholine (1-16:0, 2-18:1) | mitochondrial membrane | - | TAZ1 | -
MLCL (1-16:0, 2-18:1, 4-18:1):PC (1-16:1, 2-18:1) acyltransferase, mitochondrial membrane | monolysocardiolipin (1-16:0, 2-18:1, 4-18:1) + phosphatidylcholine (1-16:1, 2-18:1) → 1-acylglycerophosphocholine (16:1) + cardiolipin (1-16:0, 2-18:1, 3-18:1, 4-18:1) | mitochondrial membrane | - | TAZ1 | -
MLCL (1-18:0, 2-16:1, 4-18:1):PC (1-16:1, 2-18:1) acyltransferase, mitochondrial membrane | 1-acylglycerophosphocholine (16:1) + cardiolipin (1-18:0, 2-16:1, 3-18:1, 4-18:1) → monolysocardiolipin (1-18:0, 2-16:1, 4-18:1) + phosphatidylcholine (1-16:1, 2-18:1) | mitochondrial membrane | - | TAZ1 | -
MLCL (1-16:1, 2-18:1, 4-18:1):PC (1-16:1, 2-18:1) acyltransferase, mitochondrial membrane | monolysocardiolipin (1-16:1, 2-18:1, 4-18:1) + phosphatidylcholine (1-16:1, 2-18:1) → 1-acylglycerophosphocholine (16:1) + cardiolipin (1-16:1, 2-18:1, 3-18:1, 4-18:1) | mitochondrial membrane | - | TAZ1 | -
MLCL (1-18:1, 2-16:1, 4-18:1):PC (1-16:1, 2-18:1) acyltransferase, mitochondrial membrane | 1-acylglycerophosphocholine (16:1) + cardiolipin (1-18:1, 2-16:1, 3-18:1, 4-18:1) → monolysocardiolipin (1-18:1, 2-16:1, 4-18:1) + phosphatidylcholine (1-16:1, 2-18:1) | mitochondrial membrane | - | TAZ1 | -
MLCL (1-16:0, 2-18:1, 4-18:1):PC (1-16:1, 2-18:1) acyltransferase, mitochondrial membrane | 1-acylglycerophosphocholine (16:1) + cardiolipin (1-16:0, 2-18:1, 3-18:1, 4-18:1) → monolysocardiolipin (1-16:0, 2-18:1, 4-18:1) + phosphatidylcholine (1-16:1, 2-18:1) | mitochondrial membrane | - | TAZ1 | -
MLCL (1-16:0, 2-18:1, 4-18:1):PC (1-18:1, 2-18:1) acyltransferase, mitochondrial membrane | monolysocardiolipin (1-16:0, 2-18:1, 4-18:1) + phosphatidylcholine (1-18:1, 2-18:1) → 1-acylglycerophosphocholine (18:1) + cardiolipin (1-16:0, 2-18:1, 3-18:1, 4-18:1) | mitochondrial membrane | - | TAZ1 | -
MLCL (1-16:1, 2-18:1, 4-18:1):PC (1-18:1, 2-18:1) acyltransferase, mitochondrial membrane | 1-acylglycerophosphocholine (18:1) + cardiolipin (1-16:1, 2-18:1, 3-18:1, 4-18:1) → monolysocardiolipin (1-16:1, 2-18:1, 4-18:1) + phosphatidylcholine (1-18:1, 2-18:1) | mitochondrial membrane | - | TAZ1 | -
MLCL (1-16:1, 2-18:1, 4-18:1):PC (1-18:1, 2-18:1) acyltransferase, mitochondrial membrane | monolysocardiolipin (1-16:1, 2-18:1, 4-18:1) + phosphatidylcholine (1-18:1, 2-18:1) → 1-acylglycerophosphocholine (18:1) + cardiolipin (1-16:1, 2-18:1, 3-18:1, 4-18:1) | mitochondrial membrane | - | TAZ1 | -
lysoPC acyltransferase (1-18:1, 2-16:1), mitochondrial membrane | 1-acylglycerophosphocholine (18:1) + palmitoleoyl-CoA(4-) → phosphatidylcholine (1-18:1, 2-16:1) + coenzyme A | mitochondrial membrane | - | - | -
lysoPC acyltransferase (1-18:1, 2-18:1), mitochondrial membrane | 1-acylglycerophosphocholine (18:1) + oleoyl-CoA → phosphatidylcholine (1-18:1, 2-18:1) + coenzyme A | mitochondrial membrane | - | - | -
MLCL (1-16:1, 2-18:1, 4-18:1):PC (1-16:0, 2-18:1) acyltransferase, mitochondrial membrane | 1-acylglycerophosphocholine (16:0) + cardiolipin (1-16:1, 2-18:1, 3-18:1, 4-18:1) → monolysocardiolipin (1-16:1, 2-18:1, 4-18:1) + phosphatidylcholine (1-16:0, 2-18:1) | mitochondrial membrane | - | TAZ1 | -
MLCL (1-16:1, 2-18:1, 4-18:1):PC (1-16:1, 2-18:1) acyltransferase, mitochondrial membrane | 1-acylglycerophosphocholine (16:1) + cardiolipin (1-16:1, 2-18:1, 3-18:1, 4-18:1) → monolysocardiolipin (1-16:1, 2-18:1, 4-18:1) + phosphatidylcholine (1-16:1, 2-18:1) | mitochondrial membrane | - | TAZ1 | -
MLCL (1-16:1, 2-18:1, 4-18:1):PC (1-18:0, 2-18:1) acyltransferase, mitochondrial membrane | 1-acylglycerophosphocholine (18:0) + cardiolipin (1-16:1, 2-18:1, 3-18:1, 4-18:1) → monolysocardiolipin (1-16:1, 2-18:1, 4-18:1) + phosphatidylcholine (1-18:0, 2-18:1) | mitochondrial membrane | - | TAZ1 | -
MLCL (1-16:0, 2-18:1, 4-18:1):PC (1-18:0, 2-18:1) acyltransferase, mitochondrial membrane | 1-acylglycerophosphocholine (18:0) + cardiolipin (1-16:0, 2-18:1, 3-18:1, 4-18:1) → monolysocardiolipin (1-16:0, 2-18:1, 4-18:1) + phosphatidylcholine (1-18:0, 2-18:1) | mitochondrial membrane | - | TAZ1 | -